One subsystem of Model Exported from COBRA Toolbox (davinsaviro/21soilGEMs), a genome-scale metabolic model of an organism or community that the file does not name: 21 reactions and 12 genes.

reaction | equation | compartment | EC | gene rule | PMID
phosphatidylcholine phosphatidohydrolase | H2O + Phosphatidylcholine <-> Choline + Phosphatidate | cytoplasm | - | Cau_ji_chr_4028 | -
CTP:phosphatidate cytidyltransferase | CTP + Phosphatidate <-> Diphosphate + CDP-diacylglycerol | cytoplasm | - | Cau_ji_chr_0129 or Cau_ji_chr_2442 | -
phosphatidylethanolamine phosphatidohydrolase | H2O + Phosphatidylethanolamine <-> Ethanolamine + Phosphatidate | cytoplasm | - | Cau_ji_chr_4028 | -
acyl-CoA:1-acyl-sn-glycerol-3-phosphate 2-O-acyltransferase | CoA + Phosphatidate <-> Acyl-CoA + 1-Acyl-sn-glycerol 3-phosphate | cytoplasm | - | Cau_ji_chr_1558 | -
acyl phosphoate:sn-glycerol 3-phosphate acyltransferase | sn-Glycerol 3-phosphate + Acyl phosphate <-> Orthophosphate + 1-Acyl-sn-glycerol 3-phosphate | cytoplasm | - | Cau_ji_chr_3006 | -
Phosphatidylcholine cholinephosphohydrolase | H2O + Phosphatidylcholine <-> Choline phosphate + 1,2-Diacyl-sn-glycerol | cytoplasm | - | Cau_ji_chr_3624 | -
Phosphatidylethanolamine ethanolaminephosphohydrolase | H2O + Phosphatidylethanolamine <-> Ethanolamine phosphate + 1,2-Diacyl-sn-glycerol | cytoplasm | - | Cau_ji_chr_3624 | -
Phosphatidylglycerophosphate phosphohydrolase | H2O + Phosphatidylglycerophosphate <-> Orthophosphate + Phosphatidylglycerol | cytoplasm | - | Cau_ji_chr_2539 | -
Phosphatidylglycerol cholinephosphohydrolase | H2O + Phosphatidylglycerol -> sn-Glycerol 3-phosphate + 1,2-Diacyl-sn-glycerol | cytoplasm | - | Cau_ji_chr_3624 | -
sn-Glycerol-3-phosphate:NAD+ 2-oxidoreductase | NAD+ + sn-Glycerol 3-phosphate <-> NADH + H+ + Glycerone phosphate | cytoplasm | - | Cau_ji_chr_4136 | -
sn-Glycerol-3-phosphate:NADP+ 2-oxidoreductase | NADP+ + sn-Glycerol 3-phosphate <-> NADPH + H+ + Glycerone phosphate | cytoplasm | - | Cau_ji_chr_4136 | -
sn-Glycerol-3-phosphate:oxygen 2-oxidoreductase | Oxygen + sn-Glycerol 3-phosphate <-> Hydrogen peroxide + Glycerone phosphate | cytoplasm | - | Cau_ji_chr_1890 | -
sn-Glycerol-3-phosphate:(acceptor) 2-oxidoreductase | FAD + sn-Glycerol 3-phosphate <-> Glycerone phosphate + FADH2 | cytoplasm | - | Cau_ji_chr_1890 | -
cardiolipin synthase | 2 Phosphatidylglycerol <-> Glycerol + Cardiolipin | cytoplasm | - | - | -
1-Acyl-sn-glycero-3-phosphocholine acylhydrolase | H2O + 1-Acyl-sn-glycero-3-phosphocholine -> Fatty acid + sn-Glycero-3-phosphocholine | cytoplasm | - | Cau_ji_chr_1719 | -
sn-Glycero-3-phosphocholine glycerophosphohydrolase | H2O + sn-Glycero-3-phosphocholine -> sn-Glycerol 3-phosphate + Choline | cytoplasm | - | Cau_ji_chr_0575 | -
2-Acyl-sn-glycero-3-phosphocholine acylhydrolase | H2O + 2-Acyl-sn-glycero-3-phosphocholine -> Fatty acid + sn-Glycero-3-phosphocholine | cytoplasm | - | Cau_ji_chr_1719 | -
1-Acyl-sn-glycero-3-phosphoethanolamine aldehydohydrolase | H2O + 1-Acyl-sn-glycero-3-phosphoethanolamine -> Fatty acid + sn-Glycero-3-phosphoethanolamine | cytoplasm | - | Cau_ji_chr_1719 | -
sn-Glycero-3-phosphoethanolamine glycerophosphohydrolase | H2O + sn-Glycero-3-phosphoethanolamine -> sn-Glycerol 3-phosphate + Ethanolamine | cytoplasm | - | Cau_ji_chr_0575 | -
L-2-Lysophosphatidylethanolamine aldehydohydrolase | H2O + 2-Acyl-sn-glycero-3-phosphoethanolamine -> Fatty acid + sn-Glycero-3-phosphoethanolamine | cytoplasm | - | Cau_ji_chr_1719 | -
2-Acyl-sn-glycero-3-phosphoethanolamine O-acyltransferase | Acyl-[acyl-carrier protein] + 2-Acyl-sn-glycero-3-phosphoethanolamine -> Acyl-carrier protein + Phosphatidylethanolamine | cytoplasm | - | Cau_ji_chr_2402 | -

Genes: Cau_ji_chr_4136, Cau_ji_chr_1890, Cau_ji_chr_0575, Cau_ji_chr_4028, Cau_ji_chr_3624, Cau_ji_chr_0129, Cau_ji_chr_2442, Cau_ji_chr_2539, Cau_ji_chr_1558, Cau_ji_chr_1719, Cau_ji_chr_2402, Cau_ji_chr_3006

Subsystem: Glycerophospholipid metabolism